One subsystem of ModelinRefCondition_ctp_c (bgoli/cbmpy-dev), a genome-scale metabolic model of an organism or community that the file does not name: 10 reactions.
The model file names no subsystems; reactions are grouped by the subsystem or pathway that their identifiers have in BiGG, VMH, KEGG or MetaCyc, so a group may be only a fragment of its pathway.

- Nicotinamide adenine dinucleotide + H2O + Imidazole-4-acetaldehyde => 2 H+ + Nicotinamide adenine dinucleotide - reduced + Imidazole-4-acetate in the cytosol. Imidazole acetaldeyde dehydrogenase (EC 1.2.1.3), no gene assigned.
- ATP + alpha-D-Ribose 5-phosphate <=> H+ + AMP + 5-Phospho-alpha-D-ribose 1-diphosphate in the cytosol. phosphoribosylpyrophosphate synthetase (EC 2.7.6.1), no gene assigned.
- ATP + 5-Phospho-alpha-D-ribose 1-diphosphate => Diphosphate + 1-(5-Phosphoribosyl)-ATP in the cytosol. ATP phosphoribosyltransferase (EC 2.4.2.17), no gene assigned.
- H2O + 1-(5-Phosphoribosyl)-ATP => H+ + Diphosphate + 1-(5-Phosphoribosyl)-AMP in the cytosol. phosphoribosyl-ATP pyrophosphatase (EC 3.6.1.31), no gene assigned.
- H2O + 1-(5-Phosphoribosyl)-AMP => 1-(5-Phosphoribosyl)-5-[(5-phosphoribosylamino)methylideneamino]imidazole-4-carboxamide in the cytosol. phosphoribosyl-AMP cyclohydrolase (EC 3.5.4.19), no gene assigned.
- L-Glutamine + 5-[(5-phospho-1-deoxyribulos-1-ylamino)methylideneamino]-1-(5-phosphoribosyl)imidazole-4-carboxamide => H+ + L-Glutamate + 5-Amino-1-(5-Phospho-D-ribosyl)imidazole-4-carboxamide + D-erythro-1-(Imidazol-4-yl)glycerol 3-phosphate in the cytosol. Imidazole-glycerol-3-phosphate synthase (EC 2.4.2.-, 4.1.3.-, 4.3.2.), no gene assigned.
- D-erythro-1-(Imidazol-4-yl)glycerol 3-phosphate => H2O + 3-(Imidazol-4-yl)-2-oxopropyl phosphate in the cytosol. imidazoleglycerol-phosphate dehydratase (EC 4.2.1.19), no gene assigned.
- L-Glutamate + 3-(Imidazol-4-yl)-2-oxopropyl phosphate => 2-Oxoglutarate + L-Histidinol phosphate in the cytosol. histidinol-phosphate transaminase (EC 2.6.1.9), no gene assigned.
- H2O + L-Histidinol phosphate => Phosphate + L-Histidinol in the cytosol. histidinol-phosphatase (EC 3.1.3.15), no gene assigned.
- 2 Nicotinamide adenine dinucleotide + H2O + L-Histidinol => 3 H+ + 2 Nicotinamide adenine dinucleotide - reduced + L-Histidine in the cytosol. histidinol dehydrogenase (EC 1.1.1.23), no gene assigned.

Subsystem: Histidine metabolism